Model Exported from COBRA Toolbox (emilpaulitz/PCM): transport
Organism: Arabidopsis thaliana
113 reactions and 9 genes.

- gamma-L-Glutamyl-L-cysteine [chloroplast] -> gamma-L-Glutamyl-L-cysteine [cytosol]. t_CLT, no gene assigned.
- Glycolate [chloroplast] <-> Glycolate [cytosol] + photorespiration exchange constraint [chloroplast]. glycolate transporter, no gene assigned.
- Glycerate [chloroplast] <-> D-glycerate [cytosol] + photorespiration exchange constraint [chloroplast]. glycerate transporter, no gene assigned.
- Maltose [chloroplast] -> Maltose [cytosol]. t_MEX, no gene assigned.
- Orthophosphate [chloroplast] + Phosphoenolpyruvate [cytosol] <-> Orthophosphate [cytosol] + Phosphoenolpyruvate [chloroplast]. t_PPT, no gene assigned.
- Orthophosphate [chloroplast] + D-Erythrose 4-phosphate [cytosol] -> Orthophosphate [cytosol] + Erythrose 4-phosphate [chloroplast]. t_XPT_E4P, no gene assigned.
- Orthophosphate [chloroplast] + D-Ribulose 5-phosphate [cytosol] -> Orthophosphate [cytosol] + Ribulose 5-phosphate [chloroplast]. t_XPT_R5P, no gene assigned.
- Orthophosphate [chloroplast] + D-Xylulose 5-phosphate [cytosol] -> Orthophosphate [cytosol] + Xylulose 5-phosphate [chloroplast]. t_XPT_X5P, no gene assigned.
- Glucose [chloroplast] -> Glucose [cytosol]. t_pGlcT, no gene assigned.
- Acetate [cytosol] <-> Acetate [chloroplast]. AC diffusion, no gene assigned.
- Adenosine 5-monophosphate [chloroplast] -> Adenosine 5-monophosphate [cytosol]. Brittle1 protein transporter, no gene assigned.
- Adenosine 5-monophosphate [chloroplast] + NAD+ [cytosol] <-> NAD+ [chloroplast] + Adenosine 5-monophosphate [cytosol]. NAD transporter, no gene assigned.
- Adenosine 5-diphosphate [chloroplast] -> Adenosine 5-diphosphate [cytosol]. Brittle1 protein transporter, no gene assigned.
- Adenosine 5-triphosphate [cytosol] + Adenosine 5-diphosphate [chloroplast] <-> Adenosine 5-triphosphate [chloroplast] + Adenosine 5-diphosphate [cytosol]. t_NTT, no gene assigned.
- Adenosine 5-triphosphate [chloroplast] -> Adenosine 5-triphosphate [cytosol]. Brittle1 protein transporter, no gene assigned.
- 3 Adenosine 5-triphosphate [cytosol] + 3 H2O, water [cytosol] -> 3 Adenosine 5-diphosphate [cytosol] + Orthophosphate [chloroplast] + 2 Orthophosphate [cytosol] + 3 H+, proton [chloroplast]. Import Pi, no gene assigned.
- Adenosine 5-diphosphate [chloroplast] + NAD+ [cytosol] <-> NAD+ [chloroplast] + Adenosine 5-diphosphate [cytosol]. NAD transporter, no gene assigned.
- H+, proton [cytosol] <-> H+, proton [chloroplast]. transport, PC, no gene assigned.
- H+, proton [cytosol] + Pyruvate [cytosol] <-> Pyruvate [chloroplast] + H+, proton [chloroplast]. Tr_Pyr_H_hc, no gene assigned.
- Pyruvate [chloroplast] + Malate [cytosol] <-> Malate [chloroplast] + Pyruvate [cytosol]. Tr_Pyr_Mal_hc, no gene assigned.
- alpha-Ketoglutarate, 2-Oxoglutarate [cytosol] + Malate [chloroplast] -> alpha-Ketoglutarate, 2-Oxoglutarate [chloroplast] + Malate [cytosol]. t_DiT1, no gene assigned.
- Glutamate [chloroplast] + Malate [cytosol] -> Glutamate [cytosol] + Malate [chloroplast]. t_DiT2, no gene assigned.
- Glutamate [cytosol] -> Glutamate [chloroplast]. Glu importer, no gene assigned.
- Oxaloacetate [cytosol] + Malate [chloroplast] -> Oxaloacetate [chloroplast] + Malate [cytosol]. t_DiT1b, no gene assigned.
- Adenosine 5-triphosphate [cytosol] + Adenosine 5-diphosphate [chloroplast] + Orthophosphate [chloroplast] -> Adenosine 5-triphosphate [chloroplast] + Adenosine 5-diphosphate [cytosol] + Orthophosphate [cytosol]. Nucleotide transporter, no gene assigned.
- N-Carbamoyl-L-aspartate [chloroplast] <-> N-Carbamoyl-L-aspartate [cytosol] + Pyrimidine (precursor) ex-/import pseudo metabolite [chloroplast]. transport, CAs, no gene assigned.
- H+, proton [cytosol] + Uracil [cytosol] + Pyrimidine (precursor) ex-/import pseudo metabolite [chloroplast] -> H+, proton [chloroplast] + Uracil [chloroplast]. transport, Uracil, no gene assigned.
- Cytidine 5-monophosphate [chloroplast] <-> Cytidine 5-monophosphate [cytosol]. transport, CMP, no gene assigned.
- CO2, carbon dioxide [cytosol] <-> CO2, carbon dioxide [chloroplast]. CO2 diffusion, no gene assigned.
- CoA [cytosol] <-> CoA [chloroplast]. transport, Coenzyme-A, no gene assigned.
- Cytidine triphosphate [cytosol] <-> Cytidine triphosphate [chloroplast]. transport, CTP, no gene assigned.
- Fumarate [chloroplast] -> Fumarate [cytosol]. Fum exporter, no gene assigned.
- Guanosine diphosphate [cytosol] <-> Guanosine diphosphate [chloroplast]. transport, GDP, no gene assigned.
- Orthophosphate [chloroplast] + beta-D-glucose 6-phosphate [cytosol] -> Orthophosphate [cytosol] + beta-D-glucose 6-phosphate [chloroplast]. G6P exporter, no gene assigned.
- Guanosine triphosphate [cytosol] <-> Guanosine triphosphate [chloroplast]. transport, GTP, no gene assigned.
- H2O, water [cytosol] <-> H2O, water [chloroplast]. H2O diffusion, no gene assigned.
- Hydrosulfide [cytosol] <-> Hydrosulfide [chloroplast]. H2S diffusion, no gene assigned.
- Homocysteine [chloroplast] -> Homocysteine [cytosol]. H-Cys exporter, no gene assigned.
- 3-Methyl-2-oxobutanoate [chloroplast] <-> 3-Methyl-2-oxobutanoate [cytosol]. transport, MOB, no gene assigned.
- Nicotinic acid ribonucleotide [chloroplast] <-> Nicotinic acid ribonucleotide [cytosol]. transport, NAR, no gene assigned.
- NAD+ [cytosol] <-> NAD+ [chloroplast]. NAD transporter, no gene assigned.
- Nitrite [cytosol] -> Nitrite [chloroplast]. NO2 transporter, no gene assigned.
- O2, oxygen [cytosol] <-> O2, oxygen [chloroplast]. O2 diffusion, no gene assigned.
- Phenylalanine [chloroplast] -> Phenylalanine [cytosol]. Phe exporter, no gene assigned.
- D-Ribose [cytosol] -> D-Ribose [chloroplast]. Polyol transporter 5, no gene assigned.
- 5-Phosphoribosyl 1-pyrophosphate [chloroplast] -> 5-Phosphoribosyl 1-pyrophosphate [cytosol]. PRPP exporter, no gene assigned.
- Serine [chloroplast] -> Serine [cytosol]. Ser exporter, no gene assigned.
- Sulfate [cytosol] <-> Sulfate [chloroplast]. SO4 diffusion, no gene assigned.
- Orthophosphate [cytosol] + Glyceraldehyde 3-phosphate [chloroplast] <-> Orthophosphate [chloroplast] + Glyceraldehyde 3-phosphate [cytosol]. TP/Pi translocator, no gene assigned.
- Orthophosphate [cytosol] + Dihydroxyacetone phosphate [chloroplast] <-> Orthophosphate [chloroplast] + Dihydroxyacetone phosphate [cytosol]. TP/Pi translocator, no gene assigned.
- (R)-N6-dihydrolipoyl-L-lysyl-(protein) [cytosol] <-> (R)-N6-dihydrolipoyl-L-lysyl-(protein) [chloroplast]. transport, dAD, no gene assigned.
- Shikimate [chloroplast] <-> Shikimate [cytosol]. transport, SA, no gene assigned.
- Lysine [chloroplast] -> Lysine [cytosol]. Lys exporter, no gene assigned.
- [FA0705] CoA 16:0 [Palmitoyl-CoA] [outerChloroplastEnvelopeMembrane] -> [FA0705] CoA 16:0 [Palmitoyl-CoA] [cytosol]. ABC Acyl Transporter D family member 2, chloroplastic, no gene assigned.
- [FA0705] CoA 18:0 [Stearoyl-CoA] [outerChloroplastEnvelopeMembrane] -> [FA0705] CoA 18:0 [Stearoyl-CoA] [cytosol]. ABC Acyl Transporter D family member 2, chloroplastic, no gene assigned.
- [FA0705] CoA 18:1(9Z) [Oleoyl-CoA] [outerChloroplastEnvelopeMembrane] -> [FA0705] CoA 18:1(9Z) [Oleoyl-CoA] [cytosol]. ABC Acyl Transporter D family member 2, chloroplastic, no gene assigned.
- [FA0101] FA 16:0 [chloroplast] -> [FA0101] FA 16:0 [outerChloroplastEnvelopeMembrane]. protein FATTY ACID EXPORT 1, chloroplastic, no gene assigned.
- [FA0101] FA 18:0 [chloroplast] -> [FA0101] FA 18:0 [outerChloroplastEnvelopeMembrane]. protein FATTY ACID EXPORT 1, chloroplastic, no gene assigned.
- [FA0101] FA 18:1(9Z) [chloroplast] -> [FA0101] FA 18:1(9Z) [outerChloroplastEnvelopeMembrane]. Protein FATTY ACID EXPORT 1, chloroplastic, no gene assigned.
- [GP0101] PC(16:0/18:2(9Z,12Z)) [cytosol] <-> [GP0101] PC(16:0/18:2(9Z,12Z)) [outerChloroplastEnvelopeMembrane]. transport, PC, no gene assigned.
- [GP0101] PC(18:1(9Z)_18:2(9Z,12Z)) [cytosol] <-> [GP0101] PC(18:1(9Z)_18:2(9Z,12Z)) [outerChloroplastEnvelopeMembrane]. transport, PC, no gene assigned.
- [GP0101] PC(18:2(9Z,12Z)/18:2(9Z,12Z)) [cytosol] <-> [GP0101] PC(18:2(9Z,12Z)/18:2(9Z,12Z)) [outerChloroplastEnvelopeMembrane]. transport, PC, no gene assigned.
- [GP1001] PA(16:0/18:2(9Z,12Z)), eukaryotic [outerChloroplastEnvelopeMembrane] -> [GP1001] PA(16:0/18:2(9Z,12Z)), eukaryotic [chloroplastMembrane]. transport, PA, encoded by ABCI14 [At1g19800] and AT1G27695 [At1g27695] and (lcl_NC_035435.2_prot_XP_022028674.1_3137 or lcl_NC_035445.2_prot_XP_022001669.1_2758) and PDE320 [At3g06960] and ABCI15 [At3g20320].
- [GP1001] PA(18:1(9Z)_18:2(9Z,12Z)) [outerChloroplastEnvelopeMembrane] -> [GP1001] PA(18:1(9Z)_18:2(9Z,12Z)) [chloroplastMembrane]. transport, PA, encoded by ABCI14 [At1g19800] and AT1G27695 [At1g27695] and (lcl_NC_035435.2_prot_XP_022028674.1_3137 or lcl_NC_035445.2_prot_XP_022001669.1_2758) and PDE320 [At3g06960] and ABCI15 [At3g20320].
- [GP1001] PA(18:2(9Z,12Z)/18:2(9Z,12Z)) [outerChloroplastEnvelopeMembrane] -> [GP1001] PA(18:2(9Z,12Z)/18:2(9Z,12Z)) [chloroplastMembrane]. transport, PA, encoded by ABCI14 [At1g19800] and AT1G27695 [At1g27695] and (lcl_NC_035435.2_prot_XP_022028674.1_3137 or lcl_NC_035445.2_prot_XP_022001669.1_2758) and PDE320 [At3g06960] and ABCI15 [At3g20320].
- [FA0705] CoA 18:2(9Z,12Z) [Linoleoyl-CoA] [chloroplastMembrane] -> [FA0705] CoA 18:2(9Z,12Z) [Linoleoyl-CoA] [cytosol]. fatty acid binding proteins, no gene assigned.
- [FA0705] CoA 18:3(9Z,12Z,15Z) [Linolenoyl-CoA] [chloroplastMembrane] -> [FA0705] CoA 18:3(9Z,12Z,15Z) [Linolenoyl-CoA] [cytosol]. fatty acid binding proteins, no gene assigned.
- 3-beta-D-Galactosyl-sn-glycerol [chloroplast] <-> 3-beta-D-Galactosyl-sn-glycerol [cytosol]. transport, beta-GG, no gene assigned.
- [FA0201] FA 18:4;O [(15Z)-12-Oxophyto-10,15-dienoate] [chloroplastMembrane] <-> [FA0201] FA 18:4;O [(15Z)-12-Oxophyto-10,15-dienoate] [cytosol]. transport, OPDA, no gene assigned.
- tRNA(Glu) [cytosol] <-> tRNA(Glu) [chloroplast]. transport, tRNA, no gene assigned.
- S-Adenosylmethionine [chloroplast] + Adenosylhomocysteine [cytosol] <-> Adenosylhomocysteine [chloroplast] + S-Adenosylmethionine [cytosol]. adomet / adohcy exchange, encoded by lcl_NC_035444.2_prot_XP_021997720.1_1800 or lcl_NC_035444.2_prot_XP_021997721.1_1801. see doi.org/10.1104/pp.106.086975 , doi.org/10.3389/fpls.2021.643403
- Ammonia [cytosol] -> Ammonia [chloroplast]. Ammonia transporter, no gene assigned.
- Xanthoxin [chloroplast] -> Xanthoxin [cytosol]. Xanthoxin transporter, precursor for ABA production, no gene assigned. 10.1073/pnas.2502160122
- 4-Aminobenzoate; p-ABA [chloroplast] -> 4-Aminobenzoate; p-ABA [cytosol] + THF biosynthesis ex-/import constraint [chloroplast]. p-ABA transporter, precursor for THF production, no gene assigned. 10.1111/j.1399-3054.2006.00587.x
- 5,6,7,8-Tetrahydrofolate [cytosol] + THF biosynthesis ex-/import constraint [chloroplast] <-> 5,6,7,8-Tetrahydrofolate [chloroplast]. Tr_THF, no gene assigned. 10.1111/j.1399-3054.2006.00587.x
- trans-Zeatin riboside [chloroplast] -> trans-Zeatin riboside [cytosol]. trans-zeatin riboside transporter, precursor for zeatin/cytokininin production, no gene assigned.
- Riboflavin [chloroplast] -> Riboflavin [cytosol]. riboflavin transporter, no gene assigned. Riboflavin produced in chloroplasts and metabolized in plastid, cytosol, mitochondrion according to Sandoval et al 2008 ( 10.1074/jbc.M803416200 )
- 2-Oxoglutaramate [cytosol] -> 2-Oxoglutaramate [chloroplast]. 2-Oxoglutaramate transporter, no gene assigned.
- 2-Oxosuccinamate [cytosol] -> 2-Oxosuccinamate [chloroplast]. 2-Oxosuccinamate transporter, no gene assigned.
- Deoxycytidine [cytosol] -> Deoxycytidine [chloroplast]. Transport of Deoxycytidine from rest of the cell, no gene assigned. Cytidine synthesis occurs in the cytosol exclusively, but the reactions downstream are identified in chloroplast
- dCMP [cytosol] -> dCMP [chloroplast]. Transport of dCMP from rest of the cell, no gene assigned. Cytidine synthesis occurs in the cytosol exclusively, but the reactions downstream are identified in chloroplast
- Sucrose [cytosol] -> Sucrose [chloroplast]. Sucrose transporter, encoded by AT5G59250 [At5g59250].
- 3-Aminopropanal [cytosol] -> 3-Aminopropanal [chloroplast]. 3-Aminopropanal transporter, no gene assigned. Uniprot information of subcellular localization of enzymes producing or consuming 3-Aminopropanal
- (R)-S-Lactoylglutathione [chloroplast] -> (R)-S-Lactoylglutathione [cytosol]. Transport of Lactoylglutathione to rest of the cell, no gene assigned. Evidence for production exists (Q8W593); further pathway unclear; export for metabolism in mitochondria
- Methylglyoxal [cytosol] -> Methylglyoxal [chloroplast]. Transport of Methylglyoxal from rest of the cell, no gene assigned. There is evidence for de-toxification of Methylglyoxal, so add import
- alpha,alpha-Trehalose [chloroplast] -> alpha,alpha-Trehalose [cytosol]. Transport of alpha,alpha-Trehalose to rest of the cell, no gene assigned.
- GDP-L-fucose [chloroplast] -> GDP-L-fucose [cytosol]. Transport of GDP-L-fucose to rest of the cell, no gene assigned. required for cell wall biosynthesis doi.org/10.1104/pp.103.022368
- Octanoic acid [chloroplast] -> Octanoic acid [cytosol]. Transport of Octanoic acid to rest of the cell, no gene assigned. Evidence for enzymes producing is there, but furhter fate is unclear
- Decanoic acid [chloroplast] -> Decanoic acid [cytosol]. Transport of Decanoic acid to rest of the cell, no gene assigned. Evidence for enzymes producing is there, but furhter fate is unclear
- Dodecanoic acid [chloroplast] -> Dodecanoic acid [cytosol]. Transport of Dodecanoic acid to rest of the cell, no gene assigned. Evidence for enzymes producing is there, but furhter fate is unclear
- Tetradecanoic acid [chloroplast] -> Tetradecanoic acid [cytosol]. Transport of Tetradecanoic acid to rest of the cell, no gene assigned. Evidence for enzymes producing is there, but furhter fate is unclear
- 9beta-Pimara-7,15-diene [chloroplast] -> 9beta-Pimara-7,15-diene [cytosol]. Transport of 9beta-Pimara-7,15-diene to rest of the cell, no gene assigned. precursor for oryzallexins, but further pathway's sub-cellular localization unknown doi.org/10.1111/j.1365-313x.2010.04408.x
- (+)-Sandaracopimaradiene [chloroplast] -> (+)-Sandaracopimaradiene [cytosol]. Transport of Sandaracopimaradiene to rest of the cell, no gene assigned. precursor for oryzallexins, but further pathway's sub-cellular localization unknown dx.doi.org/10.1104/pp.111.187518
- ent-Isokaurene [chloroplast] -> ent-Isokaurene [cytosol]. Transport of ent-Isokaurene to rest of the cell, no gene assigned. Diterpene synthesized in chloroplasts, but further pathway's sub-cellular localization unknown 10.1016/j.febslet.2011.09.038
- Primary fluorescent chlorophyll catabolite [chloroplast] -> Primary fluorescent chlorophyll catabolite [cytosol]. Transport of primary fluorescent chlorophyll catabolite to rest of the cell, no gene assigned.
- ent-Kaurene [chloroplast] -> ent-Kaurene [cytosol]. Transport of ent-kaurene to rest of the cell, no gene assigned.
- alpha-Tocopherol [chloroplast] -> alpha-Tocopherol [cytosol]. Transport of alpha-Tocopherol to rest of the cell, no gene assigned.
- Pyridoxal phosphate [cytosol] -> Pyridoxal phosphate [chloroplast]. Transport of Pyridoxal phosphate; vitamin B6 from rest of the cell, no gene assigned. Biosynthesis is cytosolic (doi.org/10.1073/pnas.0506228102) but B6 and enzymes interconverting its vitamers have been found in chloroplasts (e.g. doi.org/10.1016/j.plaphy.2010.10.003)
- Selenate [cytosol] <-> Selenate [chloroplast]. Diffusion of selenate (analogously to SO4), no gene assigned.
- Selenohomocysteine [chloroplast] -> Selenohomocysteine [cytosol]. Transport of Selenohomocysteine, no gene assigned.
- Choline [cytosol] -> Choline [chloroplast]. Choline transporter, no gene assigned. 10.1006/MBEN.2000.0158
- L-Tryptophan [chloroplast] -> Melatonin biosynthesis ex-/import constraint [chloroplast] + L-Tryptophan [cytosol]. transport of tryptophan, no gene assigned.
- Melatonin biosynthesis ex-/import constraint [chloroplast] + Serotonin [cytosol] -> Serotonin [chloroplast]. transport of serotonin, no gene assigned.
- Melatonin biosynthesis ex-/import constraint [chloroplast] + 5-Methoxytryptamine [cytosol] -> 5-Methoxytryptamine [chloroplast]. transport of 5-methoxytryptamine, no gene assigned.
- N-Acetylserotonin [chloroplast] -> Melatonin precursor export pseudo metabolite [chloroplast] + N-Acetylserotonin [cytosol]. transport of N-Acetylserotonin, no gene assigned.
- Melatonin [chloroplast] -> Melatonin precursor export pseudo metabolite [chloroplast] + Melatonin [cytosol]. transport of melatonin, no gene assigned.
- CO [chloroplast] -> CO [cytosol]. CO diffusion of the chloroplast, no gene assigned. Unclear fate; let CO be exported
- Putrescine [chloroplast] -> Putrescine [cytosol]. Transport of Putrescine to rest of the cell, no gene assigned. Necessary based on enzymes producing/consuming putrescine
- Succinate [chloroplast] -> Succinate [cytosol]. Transport of Succinate to rest of the cell, no gene assigned. Fate of succinate in chloroplasts of plants is unknown; export it
- myo-Inositol [chloroplast] -> myo-Inositol [cytosol]. Transport of myo-Inositol to rest of the cell, no gene assigned. Known to be shared in the whole plant doi.org/10.1105/tpc.10.5.753 doi.org/10.1111/j.1365-3040.1996.tb00023.x
- Orthophosphate [cytosol] + Dihydroxyacetone phosphate [chloroplast] + 3-Phosphoglycerate [cytosol] -> Orthophosphate [chloroplast] + Dihydroxyacetone phosphate [cytosol] + 3-Phosphoglycerate [chloroplast]. t TPT DAP, no gene assigned.
- Orthophosphate [cytosol] + 3-Phosphoglycerate [chloroplast] <-> Orthophosphate [chloroplast] + 3-Phosphoglycerate [cytosol]. TP/Pi translocator, no gene assigned.
- Orthophosphate [cytosol] + Glyceraldehyde 3-phosphate [chloroplast] + 3-Phosphoglycerate [cytosol] -> Orthophosphate [chloroplast] + Glyceraldehyde 3-phosphate [cytosol] + 3-Phosphoglycerate [chloroplast]. t TPT G3P, no gene assigned.